Cysteine Metabolism in an organism or community that the file does not name
Subsystem of NbombycisCQ1 (maureencarey/paradigm), a genome-scale metabolic model of an organism or community that the file does not name. It holds 6 reactions and 8 genes.
The model file names no subsystems; reactions are grouped by the subsystem or pathway that their identifiers have in BiGG, VMH, KEGG or MetaCyc, so a group may be only a fragment of its pathway.

1. Alanyl aminopeptidase (cys-gly), EC 3.4.13.18, 3.4.11.23, 3.4.13.-, 3.4.11.1, 3.4.11.2
   Cys Gly + H2O -> L-Cysteine + Glycine  (cytosol)
   Genes: NBO_41g0003-t26_1-p1 or NBO_508g0010-t26_1-p1
   Rhea 28785, 28784; KEGG R00899; MetaNetX MNXR95828

2. Sulfate adenyltransferase, EC 2.7.7.4
   ATP + GTP + H2O + Sulfate -> Adenosine 5'-phosphosulfate + GDP + Phosphate + Diphosphate  (cytosol)
   Genes: NBO_1365gi002-t26_1-p1 or NBO_29g0004-t26_1-p1
   MetaNetX MNXR104241

3. Phosphoadenylyl-sulfate reductase (thioredoxin), EC 1.8.4.8
   3'-Phosphoadenylyl sulfate + Reduced thioredoxin -> 2 H+ + Adenosine 3',5'-bisphosphate + Sulfite + Oxidized thioredoxin  (cytosol)
   Genes: NBO_10g0070-t26_1-p1 or NBO_269g0001-t26_1-p1
   KEGG R02021; MetaNetX MNXR102376

4. 3',5'-bisphosphate nucleotidase, EC 3.1.3.97, 3.1.3.7
   H2O + Adenosine 3',5'-bisphosphate -> AMP + Phosphate  (cytosol)
   Rhea 10042, 10043; KEGG R00188; MetaNetX MNXR96321

5. Sulfite reductase (NADPH2), EC 1.8.1.2
   5 H+ + 3 NADPH + Sulfite -> 3 H2O + Hydrogen sulfide + 3 NADP+  (cytosol)
   Genes: NBO_423g0001-t26_1-p1
   Rhea 13802, 13801; KEGG R00858; MetaNetX MNXR104650

6. Phosphoadenylyl-sulfate reductase (glutaredoxin), EC 1.8.4.8
   Glutaredoxin (reduced) + 3'-Phosphoadenylyl sulfate -> Glutaredoxin (oxidized) + 2 H+ + Adenosine 3',5'-bisphosphate + Sulfite  (cytosol)
   Genes: NBO_3g0003-t26_1-p1
   MetaNetX MNXR102377

Genes: NBO_41g0003-t26_1-p1, NBO_508g0010-t26_1-p1, NBO_1365gi002-t26_1-p1, NBO_29g0004-t26_1-p1, NBO_10g0070-t26_1-p1, NBO_269g0001-t26_1-p1, NBO_3g0003-t26_1-p1, NBO_423g0001-t26_1-p1